One subsystem of CC (cumbof/muODE), a genome-scale metabolic model of an organism or community that the file does not name: 6 reactions and 2 genes.

- H2O + Taurocholate -> Taurine + Cholate in the extracellular space. Taurocholate amidohydrolase (EC 3.5.1.74), encoded by CP102277_1_1653 or CP102277_1_2461.
- H2O + Glycochenodeoxycholate -> Glycine + Chenodiol in the extracellular space. Glycochenodeoxycholate amidohydrolase (EC 3.5.1.24), encoded by CP102277_1_1653 or CP102277_1_2461.
- H2O + Taurochenodeoxycholate -> Taurine + Chenodiol in the extracellular space. chenodeoxycholoyltaurine amidohydrolase (EC 3.5.1.74), encoded by CP102277_1_1653 or CP102277_1_2461.
- H2O + Glycodeoxycholate <-> Glycine + Deoxycholate in the cytosol. Glycodeoxycholate amidohydrolase (EC 3.5.1.24), encoded by CP102277_1_1653 or CP102277_1_2461.
- H2O + Taurodeoxycholate <-> Taurine + Deoxycholate in the cytosol. Taurodeoxycholate amidohydrolase (EC 3.5.1.24), encoded by CP102277_1_1653 or CP102277_1_2461.
- H2O + Glycocholate -> Cholate + Glycine in the extracellular space. Glycocholate amidohydrolase (EC 3.5.1.24), encoded by CP102277_1_1653 or CP102277_1_2461.

Genes: CP102277_1_1653, CP102277_1_2461

Subsystem: bile acids deconjugation